Lactobacillus plantarum strain Kanjika2007 (Tjmoutinho/Lactobacillus): Anthocyanin biosynthesis
Organism: Lactiplantibacillus plantarum
6 reactions and 1 gene.
The model file names no subsystems; reactions are grouped by the subsystem or pathway that their identifiers have in BiGG, VMH, KEGG or MetaCyc, so a group may be only a fragment of its pathway.

- 4-Coumaroyl-CoA + Pelargonin <=> CoA + Pelargonidin 3-O-beta-D-glucoside 5-O-(6-coumaroyl-beta-D-glucoside) in the cytosol. hydroxycinnamoyl-CoA:anthocyanidin 3,5-diglucoside 5-O-glucoside-6'''-O-hydroxycinnamoyltransferase (EC 2.3.1.153), encoded by 1590_._307_._peg_._1111.
- Caffeoyl-CoA + Cyanin <=> CoA + Cyanidin 3-glucoside 5-caffeoylglucoside in the cytosol. hydroxycinnamoyl-CoA:anthocyanidin 3,5-diglucoside 5-O-glucoside-6'''-O-hydroxycinnamoyltransferase (EC 2.3.1.153), encoded by 1590_._307_._peg_._1111.
- Caffeoyl-CoA + Delphin <=> CoA + Delphinidin 3-glucoside 5-caffoyl-glucoside in the cytosol. hydroxycinnamoyl-CoA:anthocyanidin 3,5-diglucoside 5-O-glucoside-6'''-O-hydroxycinnamoyltransferase (EC 2.3.1.153), encoded by 1590_._307_._peg_._1111.
- 4-Coumaroyl-CoA + Delphin <=> CoA + Delphinidin 3-O-beta-D-glucoside 5-O-(6-coumaroyl-beta-D-glucoside) in the cytosol. hydroxycinnamoyl-CoA:anthocyanidin 3,5-diglucoside 5-O-glucoside-6'''-O-hydroxycinnamoyltransferase (EC 2.3.1.153), encoded by 1590_._307_._peg_._1111.
- Caffeoyl-CoA + Pelargonin <=> CoA + Pelargonidin 3-glucoside 5-caffeoylglucoside in the cytosol. hydroxycinnamoyl-CoA:anthocyanidin 3,5-diglucoside 5-O-glucoside-6'''-O-hydroxycinnamoyltransferase (EC 2.3.1.153), encoded by 1590_._307_._peg_._1111.
- 4-Coumaroyl-CoA + Cyanin <=> CoA + Cyanidin 3-O-beta-D-glucoside 5-O-(6-coumaroyl-beta-D-glucoside) in the cytosol. hydroxycinnamoyl-CoA:anthocyanidin 3,5-diglucoside 5-O-glucoside-6'''-O-hydroxycinnamoyltransferase (EC 2.3.1.153), encoded by 1590_._307_._peg_._1111.